AGORA2 Helicobacter pylori F57: Folate metabolism
Organism: Helicobacter pylori F57
25 reactions and 20 genes.
Reactions are grouped by the subsystem they have in other AGORA2 strains.

1. 4-amino-4-deoxychorismate synthase, EC 2.6.1.85
   chorismate + L-glutamine → 4-amino-4-deoxychorismate + L-glutamate  (cytoplasm)
   Genes: 866346.4.1328_21.peg or 866346.4.372_22.peg
   MetaNetX MNXR30623

2. 4-aminobenzoate synthase, EC 4.1.3.38
   4-amino-4-deoxychorismate → 4-Aminobenzoate + H+ + Pyruvate  (cytoplasm)
   Genes: 866346.4.372_22.peg
   MetaNetX MNXR467

3. dihydropteroate synthase, EC 2.5.1.15
   2-Amino-4-hydroxy-6-hydroxymethyl-7,8-dihydropteridine + 4-Aminobenzoate → Dihydropteroate + H2O  (cytoplasm)
   Genes: HPF57_RS06125 or WP_000601384.1 or WP_000570961.1
   MetaNetX MNXR1587

4. dihydrofolate synthase, EC 6.3.2.12
   ATP + Dihydropteroate + L-glutamate → ADP + 7,8-Dihydrofolate + H+ + phosphate  (cytoplasm)
   Genes: 866346.4.1587_11_19.peg
   MetaNetX MNXR32670

5. dihydrofolate reductase, EC 1.5.1.3
   7,8-Dihydrofolate + NADP+ ⇌ Folate + NADPH  (cytoplasm)
   Genes: HPF57_RS06125
   MetaNetX MNXR2269

6. Dihydrofolate Reductase, EC 1.5.1.3
   7,8-Dihydrofolate + H+ + NADPH ⇌ NADP+ + 5,6,7,8-Tetrahydrofolate  (cytoplasm)
   Genes: 866346.4.1277_13.peg
   Rhea 15012; KEGG R00939; MetaNetX MNXR97401

7. 5-Formyltetrahydrofolate:L-glutamate N-formiminotransferase
   5-formyltetrahydrofolate(2-) + L-glutamate ⇌ H+ + N-Formyl-L-glutamate + 5,6,7,8-Tetrahydrofolate  (cytoplasm)
   Genes: HPF57_RS05630 or WP_001223504.1

8. TetrahydrofolateL-glutamate gamma-ligase (ADP-forming), EC 6.3.2.17
   ATP + L-glutamate + 5,6,7,8-Tetrahydrofolate → ADP + H+ + phosphate + Tetrahydrofolyl-[Glu](2)  (cytoplasm)
   Genes: 866346.4.1587_11_19.peg
   MetaNetX MNXR82872

9. Glutamate formiminotransferase (EC 2.1.2.5) @ Glutamate formyltransferase
   5-Formiminotetrahydrofolate + L-glutamate ⇌ N-Formimidoyl-L-glutamate + H+ + 5,6,7,8-Tetrahydrofolate  (cytoplasm)
   Genes: HPF57_RS05630 or WP_001223504.1
   MetaNetX MNXR32839

10. dihydropteroate synthase, EC 2.5.1.15
   2-Amino-4-hydroxy-6-hydroxymethyl-7,8-dihydropteridine diphosphate + 4-Aminobenzoate → Dihydropteroate + Diphosphate  (cytoplasm)
   Genes: 866346.4.1277_13.peg
   MetaNetX MNXR69004

11. Folylpolyglutamate Synthetase (10Fthf), EC 6.3.2.17
   10-Formyltetrahydrofolate + ATP + 4 L-glutamate → 10-formyltetrahydrofolate-[Glu](5) + ADP + 3 H2O + H+ + phosphate  (cytoplasm)
   Genes: HPF57_RS07605 and HPF57_RS07605
   MetaNetX MNXR81305

12. Meso-diaminopimelate D-dehydrogenase, EC 1.4.1.16
   meso-2,6-Diaminoheptanedioate + H2O + NADP+ ⇌ H+ + L-2-Amino-6-oxopimelate + NADPH + Ammonium  (cytoplasm)
   Genes: 866346.4.369.peg
   MetaNetX MNXR93769

13. Dihydroneopterin triphosphate pyrophosphatase, EC 3.6.1.-
   7,8-dihydroneopterin 3-triphosphate(4-) + H2O → Dihydroneopterin monophosphate + H+ + Diphosphate  (cytoplasm)
   MetaNetX MNXR1717

14. Dihydroneopterin monophosphate dephosphorylase, EC 3.6.1.-
   Dihydroneopterin monophosphate + H2O → Dihydroneopterin + phosphate  (cytoplasm)
   MetaNetX MNXR1716

15. dihydroneopterin aldolase, EC 4.1.2.25
   Dihydroneopterin → 2-Amino-4-hydroxy-6-hydroxymethyl-7,8-dihydropteridine + glycolaldehyde  (cytoplasm)
   Genes: 866346.4.1530_7.peg or 866346.4.892_7.peg
   MetaNetX MNXR1567

16. 2-amino-4-hydroxy-6-hydroxymethyldihydropteridine diphosphokinase, EC 2.7.6.3
   2-Amino-4-hydroxy-6-hydroxymethyl-7,8-dihydropteridine + ATP → 2-Amino-4-hydroxy-6-hydroxymethyl-7,8-dihydropteridine diphosphate + AMP + H+  (cytoplasm)
   Genes: 866346.4.493.peg
   MetaNetX MNXR55638

17. 5-Formethyltetrahydrofolate Cyclo-Ligase, EC 6.3.3.2
   5-formyltetrahydrofolate(2-) + ATP → ADP + 5,10-Methenyltetrahydrofolate + phosphate  (cytoplasm)
   Genes: HPF57_RS03940 or WP_000816565.1
   Rhea 10491; KEGG R02301; MetaNetX MNXR99668

18. Methenyltetrahydrofolate Cyclohydrolase, EC 3.5.4.9
   H2O + 5,10-Methenyltetrahydrofolate ⇌ 10-Formyltetrahydrofolate + H+  (cytoplasm)
   Genes: HPF57_RS03050 and HPF57_RS03050
   Rhea 23703; KEGG R01655; MetaNetX MNXR101748

19. formyltetrahydrofolate deformylase, EC 3.5.1.10
   10-Formyltetrahydrofolate + H2O → Formate + H+ + 5,6,7,8-Tetrahydrofolate  (cytoplasm)
   Genes: HPF57_RS06935 or WP_000889153.1
   MetaNetX MNXR2317

20. Methylenetetrahydrofolate Dehydrogenase (NADP), EC 1.5.1.5
   5,10-Methylenetetrahydrofolate + NADP+ ⇌ 5,10-Methenyltetrahydrofolate + NADPH  (cytoplasm)
   Genes: HPF57_RS03050 and HPF57_RS03050
   Rhea 22815; KEGG R01220; MetaNetX MNXR101749

21. GTP 7, 8-8, 9-Dihydrolase, EC 3.5.4.16
   GTP + H2O → Formamidopyrimidine nucleoside triphosphate  (cytoplasm)
   Genes: HPF57_RS04750
   MetaNetX MNXR2834

22. Formamidopyrimidine Nucleoside Triphosphate 7, 8-8, 9-Dihydrolase, EC 3.5.4.16
   Formamidopyrimidine nucleoside triphosphate + H2O → 2,5-Diaminopyrimidine nucleoside triphosphate + Formate + H+  (cytoplasm)
   Genes: HPF57_RS04750
   MetaNetX MNXR85297

23. GTP 7, 8-8, 9-Dihydrolase, EC 3.5.4.16
   2,5-Diaminopyrimidine nucleoside triphosphate → 2,5-Diamino-6-(5-triphosphoryl-3,4-trihydroxy-2-oxopentyl)- amino-4-oxopyrimidine  (cytoplasm)
   Genes: HPF57_RS04750
   MetaNetX MNXR74388

24. 2-Amino-4-Hydroxy-6- (Erythro-1, 2, 3-Trihydroxypropyl) Dihydropteridine Triphosphate 7, 8-8, 9-Dihydrolase, EC 3.5.4.16
   7,8-dihydroneopterin 3-triphosphate(4-) + H2O → 2,5-Diamino-6-(5-triphosphoryl-3,4-trihydroxy-2-oxopentyl)- amino-4-oxopyrimidine  (cytoplasm)
   Genes: HPF57_RS04750
   MetaNetX MNXR74304

25. 5-Methyltetrahydrofolate:NAD+ Oxidoreductase / Ec:1.5.1.20
   5-Methyltetrahydrofolate + NAD+ ⇌ 2 H+ + 5,10-Methylenetetrahydrofolate + NADH  (cytoplasm)
   MetaNetX MNXR3644

Genes: HPF57_RS05630, WP_001223504.1, 866346.4.372_22.peg, 866346.4.1328_21.peg, 866346.4.369.peg, HPF57_RS06125, 866346.4.1277_13.peg, 866346.4.1587_11_19.peg, 866346.4.1530_7.peg, 866346.4.892_7.peg, WP_000601384.1, WP_000570961.1, HPF57_RS07605, HPF57_RS03940, WP_000816565.1, HPF57_RS06935, WP_000889153.1, 866346.4.493.peg, HPF57_RS03050, HPF57_RS04750